Cardiolipin Biosynthesis CL(13:0/16:0/17:0/i-19:0) (SMP0621937)

Organism: Rattus norvegicus
Category: Metabolite Pathway / Metabolic
Propagated by homology from SMP0195016

Description
Cardiolipin (CL) is an important component of the inner mitochondrial membrane where it constitutes about 20% of the total lipid composition. It is essential for the optimal function of numerous enzymes that are involved in mitochondrial energy metabolism (Wikipedia). Cardiolipin biosynthesis occurs mainly in the mitochondria, but there also exists an alternative synthesis route for CDP-diacylglycerol that takes place in the endoplasmic reticulum. This second route may supplement this pathway. All membrane-localized enzymes are coloured dark green in the image. First, dihydroxyacetone phosphate (or glycerone phosphate) from glycolysis is used by the cytosolic enzyme glycerol-3-phosphate dehydrogenase [NAD(+)] to synthesize sn-glycerol 3-phosphate. Second, the mitochondrial outer membrane enzyme glycerol-3-phosphate acyltransferase esterifies an acyl-group to the sn-1 position of sn-glycerol 3-phosphate to form 1-acyl-sn-glycerol 3-phosphate (lysophosphatidic acid or LPA). Third, the enzyme 1-acyl-sn-glycerol-3-phosphate acyltransferase converts LPA into phosphatidic acid (PA or 1,2-diacyl-sn-glycerol 3-phosphate) by esterifying an acyl-group to the sn-2 position of the glycerol backbone. PA is then transferred to the inner mitochondrial membrane to continue cardiolipin synthesis. Fourth, magnesium-dependent phosphatidate cytidylyltransferase catalyzes the conversion of PA into CDP-diacylglycerol. Fifth, CDP-diacylglycerol--glycerol-3-phosphate 3-phosphatidyltransferase synthesizes phosphatidylglycerophosphate (PGP). Sixth, phosphatidylglycerophosphatase and protein-tyrosine phosphatase dephosphorylates PGP to form phosphatidylglycerol (PG). Last, cardiolipin synthase catalyzes the synthesis of cardiolipin by transferring a phosphatidyl group from a second CDP-diacylglycerol to PG. It requires a divalent metal cation cofactor.

References
PMID 15057822, PMID 22673903, PMID 15489334, PMID 15632090